Biosynthesis of unsaturated fatty acids - Escherichia coli O111:H- 11128 (EHEC)
KEGG pathway eoi01040
Organism: Escherichia coli O111:H- 11128 (EHEC) (Prokaryotes > Bacteria > Enterobacteria > Escherichia)
Derived from the reference map by orthology, which does not show that the pathway is active here.
Class: Metabolism > Lipid metabolism

[Reactions]
Palmitoyl-CoA => Hexadecanoic acid. Palmitoyl-CoA + H2O <=> CoA + Hexadecanoic acid (R01274, EC 3.1.2.2, 3.1.2.20, 3.1.2.-). Catalysed by acyl-CoA thioesterase I: tesA (ECO111_0529); acyl-CoA thioesterase II: tesB (ECO111_0485); acyl-CoA thioesterase: yciA (ECO111_1985).
